Model Exported from COBRA Toolbox (emilpaulitz/PCM), a genome-scale metabolic model of an organism or community that the file does not name: subsystems with one or two reactions (part 1 of 2)

MetaCyc:L-glutamate biosynthesis V
- alpha-Ketoglutarate, 2-Oxoglutarate + Glutamine + 2 H+, proton + 2 Reduced ferredoxin => 2 Glutamate + 2 Oxidized ferredoxin in the chloroplast. L-glutamate:ferredoxin oxidoreductase (transaminating) (EC 1.4.7.1), encoded by ATIshikawa_2G40420 or ATIshikawa_5G12980 or ATIshikawa_5G52100.

MetaCyc:ammonia assimilation cycle II
- alpha-Ketoglutarate, 2-Oxoglutarate + Glutamine + 2 H+, proton + 2 Reduced ferredoxin => 2 Glutamate + 2 Oxidized ferredoxin in the chloroplast. L-glutamate:ferredoxin oxidoreductase (transaminating) (EC 1.4.7.1), encoded by ATIshikawa_2G40420 or ATIshikawa_5G12980 or ATIshikawa_5G52100.
- Adenosine 5-triphosphate + Ammonia + Glutamate => Adenosine 5-diphosphate + Orthophosphate + Glutamine + H+, proton in the chloroplast. Gln synthetase (EC 6.3.1.2), encoded by ATIshikawa_5G35800.

MetaCyc:glutamate-glutamine shuttle
- alpha-Ketoglutarate, 2-Oxoglutarate + Glutamine + 2 H+, proton + 2 Reduced ferredoxin => 2 Glutamate + 2 Oxidized ferredoxin in the chloroplast. L-glutamate:ferredoxin oxidoreductase (transaminating) (EC 1.4.7.1), encoded by ATIshikawa_2G40420 or ATIshikawa_5G12980 or ATIshikawa_5G52100.
- Adenosine 5-triphosphate + Ammonia + Glutamate => Adenosine 5-diphosphate + Orthophosphate + Glutamine + H+, proton in the chloroplast. Gln synthetase (EC 6.3.1.2), encoded by ATIshikawa_5G35800.

MetaCyc:L-glutamate biosynthesis IV
- Nicotinamide adenine dinucleotide - reduced + alpha-Ketoglutarate, 2-Oxoglutarate + Glutamine + H+, proton => Nicotinamide adenine dinucleotide + 2 Glutamate in the chloroplast. L-glutamate:NAD+ oxidoreductase (transaminating) (EC 1.4.1.14), encoded by ATIshikawa_5G52100.

MetaCyc:ammonia assimilation cycle I
- Nicotinamide adenine dinucleotide - reduced + alpha-Ketoglutarate, 2-Oxoglutarate + Glutamine + H+, proton => Nicotinamide adenine dinucleotide + 2 Glutamate in the chloroplast. L-glutamate:NAD+ oxidoreductase (transaminating) (EC 1.4.1.14), encoded by ATIshikawa_5G52100.
- Adenosine 5-triphosphate + Ammonia + Glutamate => Adenosine 5-diphosphate + Orthophosphate + Glutamine + H+, proton in the chloroplast. Gln synthetase (EC 6.3.1.2), encoded by ATIshikawa_5G35800.

MetaCyc:glutathione-peroxide redox reactions
- Nicotinamide adenine dinucleotide phosphate - reduced + H+, proton + Glutathione disulfide => Nicotinamide adenine dinucleotide phosphate + 2 Glutathione in the chloroplast. glutathione:NADP+ oxidoreductase (EC 1.8.1.7), encoded by ATIshikawa_3G49880.
- Hydrogen peroxide + 2 Glutathione => 2 H2O, water + Glutathione disulfide in the chloroplast. glutathione:hydrogen-peroxide oxidoreductase (EC 1.11.1.9), encoded by At4g31870. Imported from aragem model, gpr from Uniprot

MetaCyc:UTP and CTP de novo biosynthesis
- Adenosine 5-triphosphate + Uridine 5-phosphate <=> Adenosine 5-diphosphate + Uridine diphosphate in the chloroplast. ATP:UMP phosphotransferase (EC 2.7.4.14, 2.7.4.22), encoded by At3g18680.
- Adenosine 5-triphosphate + Uridine diphosphate => Adenosine 5-diphosphate + Uridine triphosphate in the chloroplast. ATP:UDP phosphotransferase (EC 2.7.4.6), encoded by ATIshikawa_5G61670.

MetaCyc:glycine degradation
- Serine => Ammonia + Pyruvate in the chloroplast. L-serine ammonia-lyase (EC 4.3.1.19, 4.3.1.17), encoded by ATIshikawa_3G18800.

MetaCyc:L-glutamine degradation I
- H2O, water + Glutamine => Ammonia + Glutamate in the chloroplast. L-glutamine amidohydrolase (EC 1.4.7.1, 2.6.1.85, 6.3.4.2, 6.3.5.5), encoded by ATIshikawa_2G28230 or ATIshikawa_2G40420 or ATIshikawa_5G12980 or ATIshikawa_5G52100.

MetaCyc:superoxide radicals degradation
- 2 H+, proton + 2 Superoxide <=> O2, oxygen + Hydrogen peroxide in the chloroplast. superoxide:superoxide oxidoreductase (EC 1.15.1.1), encoded by ATIshikawa_2G27570.
- 2 Hydrogen peroxide => 2 H2O, water + O2, oxygen in the chloroplast. hydrogen-peroxide:hydrogen-peroxide oxidoreductase (EC 1.11.1.21, 1.11.1.6), no gene assigned. Imported from aragem model, gpr from Uniprot

MetaCyc:malate-oxaloacetate shuttle I
- Nicotinamide adenine dinucleotide + Malate <=> Nicotinamide adenine dinucleotide - reduced + Oxaloacetate + H+, proton in the chloroplast. (S)-malate:NAD+ oxidoreductase (EC 1.1.1.37), encoded by ATIshikawa_3G43050.

MetaCyc:malate-oxaloacetate shuttle II
- Nicotinamide adenine dinucleotide + Malate <=> Nicotinamide adenine dinucleotide - reduced + Oxaloacetate + H+, proton in the chloroplast. (S)-malate:NAD+ oxidoreductase (EC 1.1.1.37), encoded by ATIshikawa_3G43050.
- Nicotinamide adenine dinucleotide phosphate + Malate <=> Nicotinamide adenine dinucleotide phosphate - reduced + Oxaloacetate + H+, proton in the chloroplast. (S)-malate:NADP+ oxidoreductase (EC 1.1.1.82), encoded by ATIshikawa_5G56800.

MetaCyc:L-aspartate biosynthesis
- alpha-Ketoglutarate, 2-Oxoglutarate + Aspartate <=> Glutamate + Oxaloacetate in the chloroplast. L-Aspartate:2-oxoglutarate aminotransferase (EC 2.6.1.1), encoded by ATIshikawa_2G22170 or ATIshikawa_4G39510.

MetaCyc:L-aspartate degradation I
- alpha-Ketoglutarate, 2-Oxoglutarate + Aspartate <=> Glutamate + Oxaloacetate in the chloroplast. L-Aspartate:2-oxoglutarate aminotransferase (EC 2.6.1.1), encoded by ATIshikawa_2G22170 or ATIshikawa_4G39510.

MetaCyc:L-homoserine biosynthesis
- Adenosine 5-triphosphate + Aspartate => Adenosine 5-diphosphate + Aspartyl-4-phosphate in the chloroplast. ATP:L-aspartate 4-phosphotransferase (EC 2.7.2.4), encoded by ATIshikawa_1G38020 or ATIshikawa_3G11090 or ATIshikawa_4G27230 or ATIshikawa_5G21040.
- Nicotinamide adenine dinucleotide phosphate + Orthophosphate + Aspartate 4-semialdehyde <=> Nicotinamide adenine dinucleotide phosphate - reduced + H+, proton + Aspartyl-4-phosphate in the chloroplast. L-Aspartate-4-semialdehyde:NADP+ oxidoreductase (phosphorylating) (EC 1.2.1.11), no gene assigned.

MetaCyc:CMP phosphorylation
- Adenosine 5-triphosphate + Cytidine 5-monophosphate <=> Adenosine 5-diphosphate + CDP in the chloroplast. ATP:CMP phosphotransferase (EC 2.7.4.14, 2.7.4.25), no gene assigned. Imported from aragem model, gpr from Uniprot
- Adenosine 5-triphosphate + CDP => Adenosine 5-diphosphate + Cytidine triphosphate in the chloroplast. ATP:CDP phosphotransferase (EC 2.7.4.6), encoded by ATIshikawa_5G61670.

MetaCyc:L-phenylalanine degradation III
- alpha-Ketoglutarate, 2-Oxoglutarate + Phenylalanine <=> Glutamate + Phenylpyruvate in the chloroplast. L-Phenylalanine:2-oxoglutarate aminotransferase (EC 2.6.1.1, 2.6.1.9), encoded by ATIshikawa_2G22170 or ATIshikawa_4G39510.

MetaCyc:pentose phosphate pathway (oxidative branch) I
- Nicotinamide adenine dinucleotide phosphate + D-Glucose 6-phosphate => Nicotinamide adenine dinucleotide phosphate - reduced + 3 H+, proton + Glucono-delta-lactone-6-phosphate in the chloroplast. D-glucose-6-phosphate:NADP+ 1-oxidoreductase (EC 1.1.1.49), encoded by ATIshikawa_1G18280 or ATIshikawa_1G32560 or ATIshikawa_5G20870 or ATIshikawa_5G35950.
- H2O, water + Glucono-delta-lactone-6-phosphate => H+, proton + 6-Phospho-D-gluconate in the chloroplast. 6-Phosphogluconolactonase (EC 3.1.1.31), encoded by ATIshikawa_5G31120.

MetaCyc:glycerol-3-phosphate shuttle
- Nicotinamide adenine dinucleotide - reduced + H+, proton + glycerone phosphate => Nicotinamide adenine dinucleotide + sn-Glycerol 3-phosphate in the chloroplast. sn-Glycerol-3-phosphate:NAD+ 2-oxidoreductase (EC 1.1.1.8), no gene assigned.

MetaCyc:glutathione biosynthesis
- Adenosine 5-triphosphate + Glutamate + Cysteine => Adenosine 5-diphosphate + Orthophosphate + gamma-L-Glutamyl-L-cysteine in the chloroplast. L-glutamate:L-cysteine gamma-ligase (ADP-forming) (EC 6.3.2.2), encoded by ATIshikawa_4G30610.
- Adenosine 5-triphosphate + Glycine + gamma-L-Glutamyl-L-cysteine => Adenosine 5-diphosphate + Orthophosphate + Glutathione + 2 H+, proton in the chloroplast. gamma-L-glutamyl-L-cysteine:glycine ligase (ADP-forming) (EC 6.3.2.3), encoded by At5g27380. Imported from aragem model, gpr from Uniprot

MetaCyc:L-cysteine biosynthesis I
- Hydrosulfide + O-Acetyl-L-serine => Acetate + Cysteine in the chloroplast. O3-acetyl-L-serine:hydrogen-sulfide 2-amino-2-carboxyethyltransferase; (EC 2.5.1.47), encoded by ATIshikawa_2G42930.

MetaCyc:L-leucine degradation I
- alpha-Ketoglutarate, 2-Oxoglutarate + L-Leucine <=> Glutamate + 4-Methyl-2-oxopentanoate in the chloroplast. L-Leucine:2-oxoglutarate aminotransferase (EC 2.6.1.42), encoded by ATIshikawa_3G45110.

MetaCyc:mevalonate pathway I (eukaryotes and bacteria)
- [PR0101] Isopentenyl_diphosphate <=> Dimethylallyl_diphosphate in the chloroplast. isopentenyl-diphosphate Delta3-Delta2-isomerase (EC 5.3.3.2), encoded by ATIshikawa_3G11830 or ATIshikawa_5G24070.

MetaCyc:adenosine deoxyribonucleotides de novo biosynthesis I
- Adenosine 5-triphosphate + dADP => Adenosine 5-diphosphate + dATP in the chloroplast. ATP:dADP phosphotransferase (EC 2.7.4.6), encoded by ATIshikawa_5G61670.

MetaCyc:purine deoxyribonucleosides salvage
- Adenosine 5-triphosphate + dADP => Adenosine 5-diphosphate + dATP in the chloroplast. ATP:dADP phosphotransferase (EC 2.7.4.6), encoded by ATIshikawa_5G61670.
- Adenosine 5-triphosphate + H+, proton + dGDP => Adenosine 5-diphosphate + dGTP in the chloroplast. ATP:dGDP phosphotransferase (EC 2.7.4.6), encoded by At4g11010 or At4g23900 or At5g63310.

MetaCyc:photosynthesis light reactions I (plastocyanin)
- Nicotinamide adenine dinucleotide phosphate + H+, proton + 2 Reduced ferredoxin <=> Nicotinamide adenine dinucleotide phosphate - reduced + 2 Oxidized ferredoxin in the chloroplast. Ferredoxin:NADP+ oxidoreductase (EC 1.18.1.2), encoded by ATIshikawa_1G28570 and ATIshikawa_5G64630.

MetaCyc:L-valine degradation I
- alpha-Ketoglutarate, 2-Oxoglutarate + L-Valine <=> Glutamate + 3-Methyl-2-oxobutanoate in the chloroplast. L-Valine:2-oxoglutarate aminotransferase (EC 2.6.1.42), encoded by ATIshikawa_3G45110.

MetaCyc:L-phenylalanine biosynthesis III (cytosolic, plants)
- H+, proton + Prephenate <=> H2O, water + CO2, carbon dioxide + Phenylpyruvate in the chloroplast. prephenate hydro-lyase (decarboxylating; phenylpyruvate-forming) (EC 4.2.1.91, 4.2.1.51), encoded by ATIshikawa_1G17140 or ATIshikawa_2G27240 or ATIshikawa_3G16840 or ATIshikawa_5G29330.

MetaCyc:L-citrulline degradation
- Adenosine 5-triphosphate + Carbamate <=> Adenosine 5-diphosphate + H+, proton + Carbamoyl phosphate in the chloroplast. ATP:carbamate phosphotransferase (EC 6.3.5.5), encoded by ATIshikawa_1G36730 or ATIshikawa_3G36680.
- L-Ornithine + Carbamoyl phosphate <=> Orthophosphate + L-Citrulline in the chloroplast. Carbamoyl-phosphate:L-ornithine carbamoyltransferase (EC 2.1.3.3), encoded by ATIshikawa_1G67580.

MetaCyc:L-threonine biosynthesis
- Adenosine 5-triphosphate + Homoserine => Adenosine 5-diphosphate + H+, proton + O-Phosphohomoserine in the chloroplast. H-Ser kinase (EC 2.7.1.39), encoded by ATIshikawa_2G17550.
- H2O, water + O-Phosphohomoserine => Orthophosphate + L-Threonine in the chloroplast. O-phospho-L-homoserine phosphate-lyase (adding water;L-threonine-forming) (EC 4.2.3.1), encoded by ATIshikawa_1G65160 or ATIshikawa_4G37410.

MetaCyc:L-serine biosynthesis I
- Nicotinamide adenine dinucleotide + 3-Phosphoglycerate <=> Nicotinamide adenine dinucleotide - reduced + H+, proton + 3-Phosphohydroxypyruvate in the chloroplast. 3-Phospho-D-glycerate:NAD+ 2-oxidoreductase (EC 1.1.1.95), encoded by ATIshikawa_1G26550 or ATIshikawa_3G28670 or ATIshikawa_4G41740.
- alpha-Ketoglutarate, 2-Oxoglutarate + O-Phosphoserine <=> Glutamate + 3-Phosphohydroxypyruvate in the chloroplast. 3-Phosphoserine:2-oxoglutarate aminotransferase (EC 2.6.1.52), encoded by ATIshikawa_2G17880 or ATIshikawa_4G43150.

Fatty acid metabolism
- [FA0705] CoA 3:1;O2 [Malonyl-Coenzyme A] + holo-[acyl-carrier-protein] <=> Coenzyme A + Malonyl-acyl-carrier-protein in the chloroplast. malonyl-CoA:[acyl-carrier-protein] S-malonyltransferase (EC 2.3.1.39, 2.3.1.85, 2.3.1.86, 2.3.1.-), encoded by ATIshikawa_2G29440.

MetaCyc:3-dehydroquinate biosynthesis I
- H2O, water + Phosphoenolpyruvate + Erythrose 4-phosphate <=> Orthophosphate + 3-Deoxy-D-arabino-heptulosonate-7-phosphate in the chloroplast. Phosphoenolpyruvate:D-erythrose-4-phosphate C-(1-carboxyvinyl)transferase (phosphate hydrolysing, 2-carboxy-2-oxoethyl-forming) (EC 2.5.1.54), encoded by ATIshikawa_1G30840 or ATIshikawa_4G41000 or ATIshikawa_4G47420.
- 3-Deoxy-D-arabino-heptulosonate-7-phosphate => Orthophosphate + 3-Dehydroquinate in the chloroplast. 2-Dehydro-3-deoxy-D-arabino-heptonate 7-phosphate phosphate-lyase (cyclyzing) (EC 4.2.3.4), encoded by ATIshikawa_5G64560.

MetaCyc:L-isoleucine degradation I
- alpha-Ketoglutarate, 2-Oxoglutarate + H+, proton + L-Isoleucine <=> Glutamate + (S)-3-Methyl-2-oxopentanoic acid in the chloroplast. L-Isoleucine:2-oxoglutarate aminotransferase (EC 2.6.1.42), encoded by ATIshikawa_3G45110.

MetaCyc:UDP-N-acetyl-D-glucosamine biosynthesis II
- alpha-D-Glucose 6-phosphate <=> D-Fructose 6-phosphate in the chloroplast. alpha-D-Glucose 6-phosphate ketol-isomerase (EC 5.3.1.9), encoded by ATIshikawa_4G32100.

MetaCyc:sucrose degradation III (sucrose invertase)
- alpha-D-Glucose 6-phosphate <=> D-Fructose 6-phosphate in the chloroplast. alpha-D-Glucose 6-phosphate ketol-isomerase (EC 5.3.1.9), encoded by ATIshikawa_4G32100.

MetaCyc:gallate biosynthesis
- 3-Dehydroquinate <=> H2O, water + 3-Dehydroshikimate in the chloroplast. 3-dehydroquinate hydro-lyase (EC 4.2.1.10), encoded by ATIshikawa_3G15500.

MetaCyc:L-proline biosynthesis I (from L-glutamate)
- L-glutamic <=> H2O, water + H+, proton + (S)-1-pyrroline-5-carboxylate in the chloroplast. (spontaneous), no gene assigned.

MetaCyc:L-proline biosynthesis III (from L-ornithine)
- L-glutamic <=> H2O, water + H+, proton + (S)-1-pyrroline-5-carboxylate in the chloroplast. (spontaneous), no gene assigned.
- alpha-Ketoglutarate, 2-Oxoglutarate + L-Ornithine + H+, proton <=> Glutamate + L-glutamic in the chloroplast. L-ornithine:2-oxo-acid aminotransferase (EC 2.6.1.13), no gene assigned. Evidence and GPR from Uniprot or BRENDA

MetaCyc:L-proline degradation I
- L-glutamic <=> H2O, water + H+, proton + (S)-1-pyrroline-5-carboxylate in the chloroplast. (spontaneous), no gene assigned.

MetaCyc:seleno-amino acid biosynthesis (plants)
- O-Acetyl-L-serine + Hydrogen selenide => Acetate + H+, proton + L-Selenocysteine in the chloroplast. O3-Acetyl-L-serine acetate-lyase (adding hydrogen sulfide) (EC 2.5.1.47), encoded by ATIshikawa_2G42930.
- H2O, water + L-Selenocystathionine => Ammonia + Pyruvate + Selenohomocysteine in the chloroplast. selenocystathionine L-homocysteine-lyase (deaminating) (EC 4.4.1.13), encoded by At3g57050.

MetaCyc:beta-carotene biosynthesis
- Lycopene => gamma-carotene in the chloroplast. carotenoid beta-end group lyase (decyclizing) (EC 5.5.1.19), no gene assigned.
- gamma-carotene => beta-Carotene in the chloroplast. carotenoid beta-end group lyase (decyclizing) (EC 5.5.1.19), no gene assigned.

MetaCyc:violaxanthin, antheraxanthin and zeaxanthin interconversion
- O2, oxygen + 2 H+, proton + 2 Reduced ferredoxin + Zeaxanthin => H2O, water + 2 Oxidized ferredoxin + Antheraxanthin in the chloroplast. zeaxanthin,NADH:oxygen oxidoreductase (EC 1.14.15.21), encoded by ATIshikawa_5G65480.
- O2, oxygen + 2 H+, proton + 2 Reduced ferredoxin + Antheraxanthin => H2O, water + 2 Oxidized ferredoxin + Violaxanthin in the chloroplast. zeaxanthin,NADH:oxygen oxidoreductase (EC 1.14.15.21), encoded by ATIshikawa_5G65480.

MetaCyc:neoxanthin biosynthesis
- Violaxanthin <=> neoxanthin in the chloroplast. violaxanthin-neoxanthin isomerase (epoxide-opening) (EC 5.3.99.9), no gene assigned.
- neoxanthin <=> 9'-cis-Neoxanthin in the chloroplast. rxn04758 (EC 1.14.15.24), encoded by ATIshikawa_4G33200 or ATIshikawa_5G51230.

MetaCyc:abscisic acid biosynthesis
- O2, oxygen + 9'-cis-Neoxanthin <=> Xanthoxin + C25-Allenic-apo-aldehyde in the chloroplast. 9'-cis-Neoxanthin:9-cis-epoxycarotenoid dioxygenase (EC 1.13.11.51), encoded by ATIshikawa_3G23520.

MetaCyc:zeaxanthin biosynthesis
- O2, oxygen + 2 H+, proton + 2 Reduced ferredoxin + beta-Carotene => H2O, water + 2 Oxidized ferredoxin + beta-Cryptoxanthin in the chloroplast. beta-carotene,reduced ferredoxin [iron-sulfur] cluster:oxygen 3-oxidoreductase (EC 1.14.15.24), encoded by ATIshikawa_4G33200 or ATIshikawa_5G51230.
- O2, oxygen + 2 H+, proton + 2 Reduced ferredoxin + beta-Cryptoxanthin => H2O, water + 2 Oxidized ferredoxin + Zeaxanthin in the chloroplast. beta-cryptoxanthin,reduced ferredoxin [iron-sulfur] cluster:oxygen 3-oxidoreductase (EC 1.14.15.24), encoded by ATIshikawa_4G33200 or ATIshikawa_5G51230.

MetaCyc:GDP-alpha-D-glucose biosynthesis
- beta-D-glucose 6-phosphate <=> Glucose 1-phosphate in the chloroplast. Phosphoglucomutase (EC 5.4.2.2), encoded by ATIshikawa_5G50500.
- 2 H+, proton + Glucose 1-phosphate <=> D-Glucose 6-phosphate in the chloroplast. alpha-D-glucose 1,6-phosphomutase (EC 5.4.2.2), encoded by ATIshikawa_5G50500.

MetaCyc:dTDP-beta-L-rhamnose biosynthesis
- beta-D-glucose 6-phosphate <=> Glucose 1-phosphate in the chloroplast. Phosphoglucomutase (EC 5.4.2.2), encoded by ATIshikawa_5G50500.
- 2 H+, proton + Glucose 1-phosphate <=> D-Glucose 6-phosphate in the chloroplast. alpha-D-glucose 1,6-phosphomutase (EC 5.4.2.2), encoded by ATIshikawa_5G50500.

MetaCyc:ascorbate glutathione cycle
- Hydrogen peroxide + 2 Ascorbate => 2 H2O, water + 2 Monodehydroascorbate in the chloroplast. L-ascorbate peroxidase (EC 1.11.1.11), encoded by ATIshikawa_1G69520 or ATIshikawa_4G16180.

MetaCyc:CO2 fixation into oxaloacetate (anaplerotic)
- H+, proton + Bicarbonate <=> H2O, water + CO2, carbon dioxide in the chloroplast. carbonate hydro-lyase (carbon-dioxide-forming) (EC 4.2.1.1), encoded by ATIshikawa_3G10580.

MetaCyc:cyanate degradation
- H+, proton + Bicarbonate <=> H2O, water + CO2, carbon dioxide in the chloroplast. carbonate hydro-lyase (carbon-dioxide-forming) (EC 4.2.1.1), encoded by ATIshikawa_3G10580.

MetaCyc:sulfate activation for sulfonation
- Adenosine 5-triphosphate + Sulfate + H+, proton => Diphosphate, Pyrophosphate + Adenosine 5-phosphosulfate in the chloroplast. ATP sulfurylase (EC 2.7.7.4), encoded by ATIshikawa_3G32050 or ATIshikawa_4G22040 or ATIshikawa_5G42860.
- Adenosine 5-triphosphate + 3 H+, proton + Adenosine 5-phosphosulfate => Adenosine 5-diphosphate + 3'-Phosphoadenylyl sulfate in the chloroplast. ATP:adenylylsulfate 3'-phosphotransferase (EC 2.7.1.25), encoded by At2g14750 or At4g39940 or At5g67520. Imported from aragem model, gpr from Uniprot

MetaCyc:UMP biosynthesis I
- H2O, water + 2 Adenosine 5-triphosphate + Glutamine + Bicarbonate => 2 Adenosine 5-diphosphate + Orthophosphate + Glutamate + 2 H+, proton + Carbamoyl phosphate in the chloroplast. CBP synthase (EC 6.3.5.5), encoded by ATIshikawa_1G36730 and ATIshikawa_3G36680.

UMP synthesis
- H2O, water + 2 Adenosine 5-triphosphate + Glutamine + Bicarbonate => 2 Adenosine 5-diphosphate + Orthophosphate + Glutamate + 2 H+, proton + Carbamoyl phosphate in the chloroplast. CBP synthase (EC 6.3.5.5), encoded by ATIshikawa_1G36730 and ATIshikawa_3G36680.

MetaCyc:L-glutamine biosynthesis I
- Adenosine 5-triphosphate + Ammonia + Glutamate => Adenosine 5-diphosphate + Orthophosphate + Glutamine + H+, proton in the chloroplast. Gln synthetase (EC 6.3.1.2), encoded by ATIshikawa_5G35800.

glutamine synthesis
- Adenosine 5-triphosphate + Ammonia + Glutamate => Adenosine 5-diphosphate + Orthophosphate + Glutamine + H+, proton in the chloroplast. Gln synthetase (EC 6.3.1.2), encoded by ATIshikawa_5G35800.

THF recycling
- Adenosine 5-triphosphate + Formate + 5,6,7,8-Tetrahydrofolate => Adenosine 5-diphosphate + Orthophosphate + 10-Formyltetrahydrofolate in the chloroplast. For-THF ligase (EC 6.3.4.3), no gene assigned.

MetaCyc:NADP biosynthesis
- Adenosine 5-triphosphate + Nicotinamide adenine dinucleotide => Nicotinamide adenine dinucleotide phosphate + Adenosine 5-diphosphate + H+, proton in the chloroplast. NAD kinase (EC 2.7.1.23), encoded by ATIshikawa_1G30040.

NADP synthesis
- Adenosine 5-triphosphate + Nicotinamide adenine dinucleotide => Nicotinamide adenine dinucleotide phosphate + Adenosine 5-diphosphate + H+, proton in the chloroplast. NAD kinase (EC 2.7.1.23), encoded by ATIshikawa_1G30040.

MetaCyc:nitrate reduction II (assimilatory)
- 8 H+, proton + Nitrite + 6 Reduced ferredoxin => 2 H2O, water + Ammonia + 6 Oxidized ferredoxin in the chloroplast. Fd-NO2 reductase (EC 1.7.7.1), encoded by ATIshikawa_2G16300.

nitrate assimilation
- 8 H+, proton + Nitrite + 6 Reduced ferredoxin => 2 H2O, water + Ammonia + 6 Oxidized ferredoxin in the chloroplast. Fd-NO2 reductase (EC 1.7.7.1), encoded by ATIshikawa_2G16300.

pyrophosphate recycling
- H2O, water + Diphosphate, Pyrophosphate => 2 Orthophosphate + H+, proton in the chloroplast. inorganic PPiase (EC 3.6.1.1), encoded by ATIshikawa_5G17880.
- Uridine triphosphate + H+, proton + Glucose 1-phosphate <=> Diphosphate, Pyrophosphate + UDP-Glucose in the chloroplast. UDPG pyrophosphorylase (EC 2.7.7.9), encoded by ATIshikawa_3G51210.

NAD synthesis
- glycerone phosphate + iminoaspartate => 2 H2O, water + Orthophosphate + H+, proton + quinolinate in the chloroplast. Quinolinate synthase (EC 2.5.1.72), encoded by ATIshikawa_5G49070.
- 2 H+, proton + 5-Phosphoribosyl 1-pyrophosphate + quinolinate => CO2, carbon dioxide + Diphosphate, Pyrophosphate + Nicotinic acid ribonucleotide in the chloroplast. quinolinic acid phosphoribosyltransferase (EC 2.4.2.19), no gene assigned.

PRPP synthesis
- Adenosine 5-triphosphate + D-Ribose 5-phosphate => Adenosine 5-monophosphate + H+, proton + 5-Phosphoribosyl 1-pyrophosphate in the chloroplast. R5P diphosphokinase (EC 2.7.6.1), encoded by ATIshikawa_1G19680 or ATIshikawa_1G39040 or ATIshikawa_2G34560 or ATIshikawa_2G43710.

ADN salvage
- Adenosine 5-triphosphate + D-Ribose => Adenosine 5-diphosphate + H+, proton + D-Ribose 5-phosphate in the chloroplast. Ribokinase (EC 2.7.1.15), encoded by ATIshikawa_1G25990.

pyruvate decarboxylation
- (R)-N6-lipoyl-L-lysyl-[protein] + 2-(alpha-Hydroxyethyl)thiamine diphosphate => ThPP, Thiamine pyrophosphate + (R)-N6-(S8-acetyldihydrolipoyl)-L-lysine residue in the chloroplast. Pyr dehydrogenase (EC 1.2.4.1), encoded by ATIshikawa_1G10080 or ATIshikawa_1G36950 or ATIshikawa_2G33780.
- Coenzyme A + (R)-N6-(S8-acetyldihydrolipoyl)-L-lysine residue <=> [FA0705] CoA 2:0 [Acetyl coenzyme A] + (R)-N6-dihydrolipoyl-L-lysyl-(protein) in the chloroplast. DHL acetyltransferase (EC 2.3.1.12), encoded by ATIshikawa_1G40780 or ATIshikawa_3G34760.

MetaCyc:UDP-alpha-D-galactose biosynthesis
- UDP-Glucose <=> UDP-alpha-D-galactose in the chloroplast. UDPG epimerase (EC 5.1.3.2), no gene assigned.

UDP-galactose synthesis
- UDP-Glucose <=> UDP-alpha-D-galactose in the chloroplast. UDPG epimerase (EC 5.1.3.2), no gene assigned.

lysophosphatidic acid synthesis, chloroplast
- sn-Glycerol 3-phosphate [chloroplast] + [FA0706] 16:0-acp [Hexadecanoyl-[acyl-carrier-protein]] [chloroplast] => holo-[acyl-carrier-protein] [chloroplast] + [GP1005] LPA(16:0/0:0) [chloroplastMembrane]. glycerol 3-phosphate acyltransferase (EC 2.3.1.15), encoded by ATIshikawa_1G38850. PMID 16774646.
- sn-Glycerol 3-phosphate [chloroplast] + [FA0706] 18:1(9Z)-acp [Oleoyl-(acyl-carrier-protein)] [chloroplast] => holo-[acyl-carrier-protein] [chloroplast] + [GP1005] LPA(18:1(9Z)/0:0), prokaryotic [chloroplastMembrane]. glycerol 3-phosphate acyltransferase (EC 2.3.1.15), encoded by ATIshikawa_1G38850. PMID 16774646.

phosphatidic acid synthesis, chloroplast
- [FA0706] 16:0-acp [Hexadecanoyl-[acyl-carrier-protein]] [chloroplast] + [GP1005] LPA(16:0/0:0) [chloroplastMembrane] => holo-[acyl-carrier-protein] [chloroplast] + [GP1001] PA(16:0/16:0) [chloroplastMembrane]. 1-acyl-sn-glycerol-3-phosphate acyltransferase (EC 2.3.1.n4), encoded by ATIshikawa_4G38140. PMID 15169931.
- [FA0706] 16:0-acp [Hexadecanoyl-[acyl-carrier-protein]] [chloroplast] + [GP1005] LPA(18:1(9Z)/0:0), prokaryotic [chloroplastMembrane] => holo-[acyl-carrier-protein] [chloroplast] + [GP1001] PA(18:1(9Z)/16:0), prokaryotic [chloroplastMembrane]. 1-acyl-sn-glycerol-3-phosphate acyltransferase (EC 2.3.1.n4), encoded by ATIshikawa_4G38140. PMID 15169931.

CDP-diacylglycerol synthesis, chloroplast
- Cytidine triphosphate [chloroplast] + H+, proton [chloroplast] + [GP1001] PA(18:1(9Z)/16:0), prokaryotic [chloroplastMembrane] => Diphosphate, Pyrophosphate [chloroplast] + [GP1301] CDP-DG(18:1(9Z)/16:0), prokaryotic [chloroplastMembrane]. CDP-diacylglycerol synthase (EC 2.7.7.41), encoded by ATIshikawa_2G44330 or ATIshikawa_3G55530.

phosphatidylglycerophosphate synthesis, chloroplast
- sn-Glycerol 3-phosphate [chloroplast] + [GP1301] CDP-DG(18:1(9Z)/16:0), prokaryotic [chloroplastMembrane] => Cytidine 5-monophosphate [chloroplast] + H+, proton [chloroplast] + [GP0501] PGP(18:1(9Z)/16:0), prokaryotic [chloroplastMembrane]. phosphatidylglycerol-phosphate synthase (EC 2.7.8.5), encoded by ATIshikawa_2G38440.

sulfolipid synthesis, eukaryotic pathway
- UDP-6-sulfoquinovose [chloroplast] + [GL0201] DG(16:0/18:2(9Z,12Z)), eukaryotic [chloroplastMembrane] => Uridine diphosphate [chloroplast] + H+, proton [chloroplast] + [GL0501] SQDG(16:0/18:2(9Z,12Z)), eukaryotic [chloroplastMembrane]. sulfoquinovosyl transferase (EC 2.4.1.-), encoded by ATIshikawa_5G10210.
- O2, oxygen [chloroplast] + 2 H+, proton [chloroplast] + 2 Reduced ferredoxin [chloroplast] + [GL0501] SQDG(16:0/18:2(9Z,12Z)), eukaryotic [chloroplastMembrane] => 2 H2O, water [chloroplast] + 2 Oxidized ferredoxin [chloroplast] + [GL0501] SQDG(16:0/18:3(9Z,12Z,15Z)), eukaryotic [chloroplastMembrane]. sn-2 acyl-lipid omega-3 desaturase, chloroplastic (EC 1.14.19.35), encoded by ATIshikawa_3G19990 or ATIshikawa_5G14310. PMID 15545277.

MetaCyc:sulfoquinovosyl diacylglycerol biosynthesis
- UDP-Glucose + H+, proton + Sulfite => H2O, water + UDP-6-sulfoquinovose in the chloroplast. UDP-sulfoquinovose synthase (EC 3.13.1.1), encoded by ATIshikawa_4G40550.

lipid remodeling, heat shock stress
- H2O, water [chloroplast] + [GL0501] MGDG(18:2(9Z,12Z)_18:3(9Z,12Z,15Z)) [chloroplastMembrane] => H+, proton [chloroplast] + [FA0101] FA 18:3(9Z,12Z,15Z) [chloroplastMembrane] + [GL0401] MGMG(0:0/18:2(9Z,12Z)) [chloroplast]. heat Inducible Lipase (EC 3.1.1.-), no gene assigned.

MetaCyc:alpha-linolenate metabolites biosynthesis
- O2, oxygen [chloroplast] + [FA0101] FA 18:3(9Z,12Z,15Z) [chloroplastMembrane] => [FA0200] FA 18:3;O2 [(9Z,11E,15Z)-(13S)-Hydroperoxyoctadeca-9,11,15-trienoate] [chloroplastMembrane]. 13-lipoperoxidase (EC 1.13.11.12), encoded by ATIshikawa_1G60310 or ATIshikawa_1G64900 or ATIshikawa_3G41160.

MetaCyc:traumatin and (Z)-3-hexen-1-yl acetate biosynthesis
- O2, oxygen [chloroplast] + [FA0101] FA 18:3(9Z,12Z,15Z) [chloroplastMembrane] => [FA0200] FA 18:3;O2 [(9Z,11E,15Z)-(13S)-Hydroperoxyoctadeca-9,11,15-trienoate] [chloroplastMembrane]. 13-lipoperoxidase (EC 1.13.11.12), encoded by ATIshikawa_1G60310 or ATIshikawa_1G64900 or ATIshikawa_3G41160.

MetaCyc:geranyl diphosphate biosynthesis
- [PR0101] Isopentenyl_diphosphate + Dimethylallyl_diphosphate => Diphosphate, Pyrophosphate + Geranyl_diphosphate in the chloroplast. dimethylallyltranstransferase_d0 (EC 2.5.1.1), no gene assigned.

MetaCyc:trans, trans-farnesyl diphosphate biosynthesis
- [PR0101] Isopentenyl_diphosphate + Dimethylallyl_diphosphate => Diphosphate, Pyrophosphate + Geranyl_diphosphate in the chloroplast. dimethylallyltranstransferase_d0 (EC 2.5.1.1), no gene assigned.
- [PR0101] Isopentenyl_diphosphate + Geranyl_diphosphate => Diphosphate, Pyrophosphate + [PR010301] trans_trans-Farnesyl_diphosphate in the chloroplast. (2E,6E)-farnesyl diphosphate synthase (EC 2.5.1.10), encoded by ATIshikawa_3G23620 or ATIshikawa_3G39010 or (ATIshikawa_4G44310 and ATIshikawa_4G45910).

MetaCyc:polyisoprenoid biosynthesis
- [PR0101] Isopentenyl_diphosphate + Geranyl_diphosphate => Diphosphate, Pyrophosphate + [PR010301] trans_trans-Farnesyl_diphosphate in the chloroplast. (2E,6E)-farnesyl diphosphate synthase (EC 2.5.1.10), encoded by ATIshikawa_3G23620 or ATIshikawa_3G39010 or (ATIshikawa_4G44310 and ATIshikawa_4G45910).

MetaCyc:geranylgeranyl diphosphate biosynthesis
- [PR0101] Isopentenyl_diphosphate + [PR010301] trans_trans-Farnesyl_diphosphate <=> Diphosphate, Pyrophosphate + Geranylgeranyl_diphosphate in the chloroplast. geranylgeranyl pyrophosphate synthetase d0 (EC 2.5.1.29), encoded by ATIshikawa_3G23620 or ATIshikawa_3G39010 or ATIshikawa_4G44310 or At1g17050 or At1g78510 or (ATIshikawa_4G44310 and ATIshikawa_4G45910).

MetaCyc:plaunotol biosynthesis
- [PR0101] Isopentenyl_diphosphate + [PR010301] trans_trans-Farnesyl_diphosphate <=> Diphosphate, Pyrophosphate + Geranylgeranyl_diphosphate in the chloroplast. geranylgeranyl pyrophosphate synthetase d0 (EC 2.5.1.29), encoded by ATIshikawa_3G23620 or ATIshikawa_3G39010 or ATIshikawa_4G44310 or At1g17050 or At1g78510 or (ATIshikawa_4G44310 and ATIshikawa_4G45910).

MetaCyc:alpha-carotene biosynthesis
- Lycopene => delta-Carotene in the chloroplast. carotenoid psi-end group lyase (decyclizing); 5.5.1.18, encoded by ATIshikawa_5G55490.
- delta-Carotene => alpha-Carotene in the chloroplast. carotenoid beta-end group lyase (decyclizing); 5.5.1.19, no gene assigned.

MetaCyc:lutein biosynthesis
- delta-Carotene => alpha-Carotene in the chloroplast. carotenoid beta-end group lyase (decyclizing); 5.5.1.19, no gene assigned.

MetaCyc:L-asparagine biosynthesis I
- H2O, water + Adenosine 5-triphosphate + Aspartate + Glutamine => Diphosphate, Pyrophosphate + Adenosine 5-monophosphate + Glutamate + H+, proton + L-Asparagine in the chloroplast. L-aspartate:L-glutamine amido-ligase (AMP-forming) (EC 6.3.5.4), no gene assigned.